EMBL GEMs Obesumbacterium proteus DSM 2777: Transport, Inner Membrane (part 1 of 2)
Organism: Obesumbacterium proteus DSM 2777
293 reactions and 203 genes.
The model file names no subsystems; reactions are grouped by the subsystem or pathway that their identifiers have in BiGG, VMH, KEGG or MetaCyc, so a group may be only a fragment of its pathway.

1. 1,2 diacylglycerol transport via flipping (periplasm to cytoplasm, n-C16:1) (12DGR161tipp)
   1,2-Diacyl-sn-glycerol (dihexadec-9-enoyl, n-C16:1) [periplasm] -> 1,2-Diacyl-sn-glycerol (dihexadec-9-enoyl, n-C16:1) [cytosol]

2. 1,2 diacylglycerol transport via flipping (periplasm to cytoplasm, n-C18:1) (12DGR181tipp)
   1,2-Diacyl-sn-glycerol (dioctadec-11-enoyl, n-C18:1) [periplasm] -> 1,2-Diacyl-sn-glycerol (dioctadec-11-enoyl, n-C18:1) [cytosol]

3. (R)-Propane-1,2-diol facilitated transport (periplasm) (12PPDRtpp)
   (R)-Propane-1,2-diol [periplasm] <-> (R)-Propane-1,2-diol [cytosol]

4. (S)-Propane-1,2-diol facilitated transport (periplasm) (12PPDStpp)
   (S)-Propane-1,2-diol [periplasm] <-> (S)-Propane-1,2-diol [cytosol]

5. 1,4-alpha-D-glucan transport via ABC system (periplasm) (14GLUCANabcpp)
   ATP [cytosol] + H2O [cytosol] + 1,4-alpha-D-glucan [periplasm] -> 1,4-alpha-D-glucan [cytosol] + ADP [cytosol] + H+ [cytosol] + Phosphate [cytosol]
   Genes: malG and malK and WP_061553003.1 and WP_061553004.1

6. 2,3-diaminopropionate transport in via proton symport (23DAPPAt2pp)
   2,3-diaminopropionate [periplasm] + H+ [periplasm] -> 2,3-diaminopropionate [cytosol] + H+ [cytosol]

7. 2-Acyl-sn-glycero-3-phosphatidate (n-C12:0) transporter via facilitated diffusion (periplasm) (2AGPA120tipp)
   2-dodecanoyl-sn-glycerol 3-phosphate [periplasm] -> 2-dodecanoyl-sn-glycerol 3-phosphate [cytosol]
   Genes: WP_061555118.1

8. 2-Acyl-sn-glycero-3-phosphatidate (n-C14:0) transporter via facilitated diffusion (periplasm) (2AGPA140tipp)
   2-tetradecanoyl-sn-glycerol 3-phosphate [periplasm] -> 2-tetradecanoyl-sn-glycerol 3-phosphate [cytosol]
   Genes: WP_061555118.1

9. 2-Acyl-sn-glycero-3-phosphatidate (n-C14:1) transporter via facilitated diffusion (periplasm) (2AGPA141tipp)
   2-tetradec-7-enoyl-sn-glycerol 3-phosphate [periplasm] -> 2-tetradec-7-enoyl-sn-glycerol 3-phosphate [cytosol]
   Genes: WP_061555118.1

10. 2-Acyl-sn-glycero-3-phosphatidate (n-C16:0) transporter via facilitated diffusion (periplasm) (2AGPA160tipp)
   2-hexadecanoyl-sn-glycerol 3-phosphate [periplasm] -> 2-hexadecanoyl-sn-glycerol 3-phosphate [cytosol]
   Genes: WP_061555118.1

11. 2-Acyl-sn-glycero-3-phosphatidate (n-C16:1) transporter via facilitated diffusion (periplasm) (2AGPA161tipp)
   2-hexadec-9-enoyl-sn-glycerol 3-phosphate [periplasm] -> 2-hexadec-9-enoyl-sn-glycerol 3-phosphate [cytosol]
   Genes: WP_061555118.1

12. 2-Acyl-sn-glycero-3-phosphatidate (n-C18:0) transporter via facilitated diffusion (periplasm) (2AGPA180tipp)
   2-octadecanoyl-sn-glycerol 3-phosphate [periplasm] -> 2-octadecanoyl-sn-glycerol 3-phosphate [cytosol]
   Genes: WP_061555118.1

13. 2-Acyl-sn-glycero-3-phosphatidate (n-C18:1) transporter via facilitated diffusion (periplasm) (2AGPA181tipp)
   2-octadec-11-enoyl-sn-glycerol 3-phosphate [periplasm] -> 2-octadec-11-enoyl-sn-glycerol 3-phosphate [cytosol]
   Genes: WP_061555118.1

14. 2-Acyl-sn-glycero-3-phosphoethanolamine (n-C12:0) transporter via facilitated diffusion (periplasm) (2AGPE120tipp)
   2-Acyl-sn-glycero-3-phosphoethanolamine (n-C12:0) [periplasm] -> 2-Acyl-sn-glycero-3-phosphoethanolamine (n-C12:0) [cytosol]
   Genes: WP_061555118.1

15. 2-Acyl-sn-glycero-3-phosphoethanolamine (n-C14:0) transporter via facilitated diffusion (periplasm) (2AGPE140tipp)
   2-Acyl-sn-glycero-3-phosphoethanolamine (n-C14:0) [periplasm] -> 2-Acyl-sn-glycero-3-phosphoethanolamine (n-C14:0) [cytosol]
   Genes: WP_061555118.1

16. 2-Acyl-sn-glycero-3-phosphoethanolamine (n-C14:1) transporter via facilitated diffusion (periplasm) (2AGPE141tipp)
   2-Acyl-sn-glycero-3-phosphoethanolamine (n-C14:1) [periplasm] -> 2-Acyl-sn-glycero-3-phosphoethanolamine (n-C14:1) [cytosol]
   Genes: WP_061555118.1

17. 2-Acyl-sn-glycero-3-phosphoethanolamine (n-C16:0) transporter via facilitated diffusion (periplasm) (2AGPE160tipp)
   2-Acyl-sn-glycero-3-phosphoethanolamine (n-C16:0) [periplasm] -> 2-Acyl-sn-glycero-3-phosphoethanolamine (n-C16:0) [cytosol]
   Genes: WP_061555118.1

18. 2-Acyl-sn-glycero-3-phosphoethanolamine (n-C16:1) transporter via facilitated diffusion (periplasm) (2AGPE161tipp)
   2-Acyl-sn-glycero-3-phosphoethanolamine (n-C16:1) [periplasm] -> 2-Acyl-sn-glycero-3-phosphoethanolamine (n-C16:1) [cytosol]
   Genes: WP_061555118.1

19. 2-Acyl-sn-glycero-3-phosphoethanolamine (n-C18:0) transporter via facilitated diffusion (periplasm) (2AGPE180tipp)
   2-Acyl-sn-glycero-3-phosphoethanolamine (n-C18:0) [periplasm] -> 2-Acyl-sn-glycero-3-phosphoethanolamine (n-C18:0) [cytosol]
   Genes: WP_061555118.1

20. 2-Acyl-sn-glycero-3-phosphoethanolamine (n-C18:1) transporter via facilitated diffusion (periplasm) (2AGPE181tipp)
   2-Acyl-sn-glycero-3-phosphoethanolamine (n-C18:1) [periplasm] -> 2-Acyl-sn-glycero-3-phosphoethanolamine (n-C18:1) [cytosol]
   Genes: WP_061555118.1

21. 2-Acyl-sn-glycero-3-phosphoglycerol (n-C12:0) transporter via facilitated diffusion (periplasm) (2AGPG120tipp)
   2-Acyl-sn-glycero-3-phosphoglycerol (n-C12:0) [periplasm] -> 2-Acyl-sn-glycero-3-phosphoglycerol (n-C12:0) [cytosol]
   Genes: WP_061555118.1

22. 2-Acyl-sn-glycero-3-phosphoglycerol (n-C14:0) transporter via facilitated diffusion (periplasm) (2AGPG140tipp)
   2-Acyl-sn-glycero-3-phosphoglycerol (n-C14:0) [periplasm] -> 2-Acyl-sn-glycero-3-phosphoglycerol (n-C14:0) [cytosol]
   Genes: WP_061555118.1

23. 2-Acyl-sn-glycero-3-phosphoglycerol (n-C14:1) transporter via facilitated diffusion (periplasm) (2AGPG141tipp)
   2-Acyl-sn-glycero-3-phosphoglycerol (n-C14:1) [periplasm] -> 2-Acyl-sn-glycero-3-phosphoglycerol (n-C14:1) [cytosol]
   Genes: WP_061555118.1

24. 2-Acyl-sn-glycero-3-phosphoglycerol (n-C16:0) transporter via facilitated diffusion (periplasm) (2AGPG160tipp)
   2-Acyl-sn-glycero-3-phosphoglycerol (n-C16:0) [periplasm] -> 2-Acyl-sn-glycero-3-phosphoglycerol (n-C16:0) [cytosol]
   Genes: WP_061555118.1

25. 2-Acyl-sn-glycero-3-phosphoglycerol (n-C16:1) transporter via facilitated diffusion (periplasm) (2AGPG161tipp)
   2-Acyl-sn-glycero-3-phosphoglycerol (n-C16:1) [periplasm] -> 2-Acyl-sn-glycero-3-phosphoglycerol (n-C16:1) [cytosol]
   Genes: WP_061555118.1

26. 2-Acyl-sn-glycero-3-phosphoglycerol (n-C18:0) transporter via facilitated diffusion (periplasm) (2AGPG180tipp)
   2-Acyl-sn-glycero-3-phosphoglycerol (n-C18:0) [periplasm] -> 2-Acyl-sn-glycero-3-phosphoglycerol (n-C18:0) [cytosol]
   Genes: WP_061555118.1

27. 2-Acyl-sn-glycero-3-phosphoglycerol (n-C18:1) transporter via facilitated diffusion (periplasm) (2AGPG181tipp)
   2-Acyl-sn-glycero-3-phosphoglycerol (n-C18:1) [periplasm] -> 2-Acyl-sn-glycero-3-phosphoglycerol (n-C18:1) [cytosol]
   Genes: WP_061555118.1

28. 2DHGLCNkt tpp (2DHGLCNkt_tpp)
   H+ [periplasm] + 2-Dehydro-D-gluconate [periplasm] -> H+ [cytosol] + 2-Dehydro-D-gluconate [cytosol]
   Genes: WP_025799748.1

29. D Glycerate 2 phosphate phosphate antiporter periplasm (2PGt6pp)
   Phosphate [cytosol] + D-Glycerate 2-phosphate [periplasm] -> D-Glycerate 2-phosphate [cytosol] + Phosphate [periplasm]

30. 3-hydroxypropionate transport via proton symport (periplasm) (3HPPtpp)
   3-Hydroxypropanoate [cytosol] + H+ [cytosol] -> 3-Hydroxypropanoate [periplasm] + H+ [periplasm]

31. 3 Phospho D glycerate phosphate antiporter periplasm (3PGt6pp)
   Phosphate [cytosol] + 3-Phospho-D-glycerate [periplasm] -> 3-Phospho-D-glycerate [cytosol] + Phosphate [periplasm]

32. 4 hydroxyphenylacetate transport in via proton symport periplasm (4HOXPACt2pp)
   H+ [periplasm] + 4-Hydroxyphenylacetate [periplasm] -> H+ [cytosol] + 4-Hydroxyphenylacetate [cytosol]
   Genes: WP_061553381.1 or WP_061553652.1 or WP_061554422.1

33. 4-hydroxy-L-threonine transport (4HTHRtrpp)
   H+ [periplasm] + 4-Hydroxy-L-threonine [periplasm] <-> 4-Hydroxy-L-threonine [cytosol] + H+ [cytosol]
   Genes: tdcC

34. 5-Dehydro-D-gluconate transport via proton symport, reversible (periplasm) (5DGLCNt2rpp)
   5-Dehydro-D-gluconate [periplasm] + H+ [periplasm] <-> 5-Dehydro-D-gluconate [cytosol] + H+ [cytosol]

35. 5-Methylthio-D-ribose transport via proton symport (periplasm) (5MTRtpp)
   5-Methylthio-D-ribose [cytosol] + H+ [cytosol] -> 5-Methylthio-D-ribose [periplasm] + H+ [periplasm]

36. Acetoacetate transport via proton symport  (periplasm) (ACACt2pp)
   Acetoacetate [periplasm] + H+ [periplasm] <-> Acetoacetate [cytosol] + H+ [cytosol]

37. Acetaldehyde reversible transport (periplasm) (ACALDtpp)
   Acetaldehyde [periplasm] <-> Acetaldehyde [cytosol]
   Genes: none (spontaneous)

38. N-Acetyl-D-glucosamine transport via PEP:Pyr PTS  (periplasm) (ACGAptspp)
   Phosphoenolpyruvate [cytosol] + N-Acetyl-D-glucosamine [periplasm] -> N-Acetyl-D-glucosamine 6-phosphate [cytosol] + Pyruvate [cytosol]
   Genes: (ptsH and WP_038502046.1) or (ptsH and crr and WP_061554386.1) or (ptsH and crr and WP_061554115.1 and WP_061554386.1)

39. N-acetyl-D-mannosamine transport via PTS  (periplasm) (ACMANAptspp)
   Phosphoenolpyruvate [cytosol] + N-Acetyl-D-mannosamine [periplasm] -> N-Acetyl-D-mannosamine 6-phosphate [cytosol] + Pyruvate [cytosol]
   Genes: (ptsH and XK97_RS00150 and XK97_RS00145 and WP_061554498.1) or (ptsH and XK97_RS00150 and XK97_RS00145 and WP_061554115.1 and WP_061554498.1)

40. N-acetylmuramate transport via PEP:Pyr PTS (periplasm) (ACMUMptspp)
   Phosphoenolpyruvate [cytosol] + N-Acetylmuramate [periplasm] -> N-acetylmuramate 6-phosphate [cytosol] + Pyruvate [cytosol]
   Genes: ptsH and crr and WP_061554115.1 and WP_061554816.1

41. N-acetylneuraminate proton symport (periplasm) (ACNAMt2pp)
   N-Acetylneuraminate [periplasm] + H+ [periplasm] -> N-Acetylneuraminate [cytosol] + H+ [cytosol]
   Genes: WP_061553516.1

42. Cisaconitate transport periplasm (ACONCtupp)
   Cis-Aconitate [periplasm] -> Cis-Aconitate [cytosol]

43. O-Acetyl-L-serine export via facilitated transport (ACSERtpp)
   O-Acetyl-L-serine [cytosol] -> O-Acetyl-L-serine [periplasm]
   Genes: WP_061553333.1 or WP_061554827.1

44. Na+/Acetate symport (periplasm) (ACt4pp)
   Acetate [periplasm] + Sodium [periplasm] <-> Acetate [cytosol] + Sodium [cytosol]
   Genes: WP_061553013.1

45. Adenine transport via proton symport (reversible) (periplasm) (ADEt2rpp)
   Adenine [periplasm] + H+ [periplasm] <-> Adenine [cytosol] + H+ [cytosol]
   Genes: WP_061553091.1 or WP_061553111.1 or WP_061553372.1

46. Adenosine transport in via proton symport (periplasm) (ADNt2pp)
   Adenosine [periplasm] + H+ [periplasm] <-> Adenosine [cytosol] + H+ [cytosol]
   Genes: XK97_RS07950

47. 2-oxoglutarate reversible transport via symport (periplasm) (AKGt2rpp)
   2-Oxoglutarate [periplasm] + H+ [periplasm] <-> 2-Oxoglutarate [cytosol] + H+ [cytosol]
   Genes: WP_061553355.1

48. D-alanyl-D-alanine (DalaDala) transport via ABC system (periplasm) (ALAALAabcpp)
   ATP [cytosol] + H2O [cytosol] + D-Alanyl-D-alanine [periplasm] -> ADP [cytosol] + D-Alanyl-D-alanine [cytosol] + H+ [cytosol] + Phosphate [cytosol]
   Genes: dppC and dppB and dppA and dppF and WP_061553251.1

49. L-alanine transport in via proton symport (periplasm) (ALAt2pp)
   L-Alanine [periplasm] + H+ [periplasm] -> L-Alanine [cytosol] + H+ [cytosol]
   Genes: cycA

50. L-alanine transport in via sodium symport (periplasm) (ALAt4pp)
   L-Alanine [periplasm] + Sodium [periplasm] -> L-Alanine [cytosol] + Sodium [cytosol]
   Genes: WP_061553509.1

51. Allantoin transport in via proton symport (periplasm) (ALLTNt2rpp)
   Allantoin [periplasm] + H+ [periplasm] <-> Allantoin [cytosol] + H+ [cytosol]

52. Arbutin transport via PEP:Pyr PTS (periplasm) (ARBTptspp)
   Phosphoenolpyruvate [cytosol] + Arbutin [periplasm] -> Arbutin 6-phosphate [cytosol] + Pyruvate [cytosol]
   Genes: (ptsH and WP_061554115.1 and WP_061554754.1) or (ptsH and WP_061554115.1 and WP_061554755.1)

53. L-ascorbate transport via PEP:Pyr PTS (periplasm) (ASCBptspp)
   Phosphoenolpyruvate [cytosol] + L-Ascorbate [periplasm] -> L-ascorbate-6-phosphate [cytosol] + Pyruvate [cytosol]
   Genes: ptsH and WP_025799335.1 and WP_040047020.1 and WP_061553306.1 and WP_061554115.1

54. Arsenite efflux via ATP hydrolysis (periplasm) (ASO3t8pp), EC 3.6.3.16
   Arsenite [cytosol] + ATP [cytosol] + H2O [cytosol] -> ADP [cytosol] + H+ [cytosol] + Phosphate [cytosol] + Arsenite [periplasm]
   Genes: WP_061553634.1

55. Arsenate reversible transport via symport (periplasm) (ASO4rt2rpp)
   H+ [periplasm] + Arsenate [periplasm] <-> Arsenate [cytosol] + H+ [cytosol]

56. L-aspartate transport via ABC system (periplasm) (ASPabcpp), EC 3.6.3.21
   ATP [cytosol] + H2O [cytosol] + L-Aspartate [periplasm] -> ADP [cytosol] + L-Aspartate [cytosol] + H+ [cytosol] + Phosphate [cytosol]
   Genes: XK97_RS10795 and XK97_RS10790 and WP_061554045.1 and WP_061554046.1

57. Aspartate transport via proton symport (2 H) (periplasm) (ASPt2_2pp)
   L-Aspartate [periplasm] + 2 H+ [periplasm] -> L-Aspartate [cytosol] + 2 H+ [cytosol]
   Genes: XK97_RS09825

58. L-asparate transport via proton symport (3 H) (periplasm) (ASPt2_3pp)
   L-Aspartate [periplasm] + 3 H+ [periplasm] -> L-Aspartate [cytosol] + 3 H+ [cytosol]
   Genes: XK97_RS09275 or WP_061555271.1

59. L-aspartate transport in via proton symport (periplasm) (ASPt2pp)
   L-Aspartate [periplasm] + H+ [periplasm] -> L-Aspartate [cytosol] + H+ [cytosol]
   Genes: WP_061553011.1

60. Beta-alanine transport in via proton symport (periplasm) (BALAt2pp)
   Beta-Alanine [periplasm] + H+ [periplasm] -> Beta-Alanine [cytosol] + H+ [cytosol]
   Genes: cycA

61. Butanol transport via proton symport (periplasm) (BTOHt2rpp)
   H+ [periplasm] + Butanol [periplasm] <-> H+ [cytosol] + Butanol [cytosol]

62. Butanesulfonate transport via ABC system (periplasm) (BUTSO3abcpp)
   ATP [cytosol] + H2O [cytosol] + Butanesulfonate [periplasm] -> ADP [cytosol] + Butanesulfonate [cytosol] + H+ [cytosol] + Phosphate [cytosol]
   Genes: WP_061553334.1 and WP_061553335.1 and WP_061553336.1

63. L-Cysteinylglycine (Cys-Gly) transport via ABC system (periplasm) (CGLYabcpp)
   ATP [cytosol] + H2O [cytosol] + Cys-Gly [periplasm] -> ADP [cytosol] + Cys-Gly [cytosol] + H+ [cytosol] + Phosphate [cytosol]
   Genes: dppC and dppB and dppA and dppF and WP_061553251.1

64. Chitobiose transport via PEP:Pyr PTS (periplasm) (CHTBSptspp)
   Phosphoenolpyruvate [cytosol] + N,N'-diacetylchitobiose [periplasm] -> Diacetylchitobiose-6-phosphate [cytosol] + Pyruvate [cytosol]
   Genes: WP_061554115.1

65. CITt kt (CITt_kt)
   Citrate [periplasm] + H+ [periplasm] -> Citrate [cytosol] + H+ [cytosol]
   Genes: WP_061554893.1

66. CO2 transporter via diffusion (periplasm) (CO2tpp)
   CO2 [periplasm] <-> CO2 [cytosol]
   Genes: none (spontaneous)

67. L-carnitine transport via ABC system (periplasm) (CRNabcpp)
   ATP [cytosol] + H2O [cytosol] + L-Carnitine [periplasm] -> ADP [cytosol] + L-Carnitine [cytosol] + H+ [cytosol] + Phosphate [cytosol]
   Genes: WP_040045810.1 and proV and WP_061554151.1

68. L-carnitine outward transport (H+ antiport) (CRNt2rpp)
   L-Carnitine [periplasm] + H+ [periplasm] <-> L-Carnitine [cytosol] + H+ [cytosol]
   Genes: WP_046359712.1 or proP

69. Carnitine/butyrobetaine antiporter (periplasm) (CRNt7pp)
   Gamma-butyrobetaine [cytosol] + L-Carnitine [periplasm] -> L-Carnitine [cytosol] + Gamma-butyrobetaine [periplasm]
   Genes: WP_043489156.1

70. Cytosine transport in via proton symport (periplasm) (CSNt2pp)
   Cytosine [periplasm] + H+ [periplasm] -> Cytosine [cytosol] + H+ [cytosol]
   Genes: codB

71. Crotonobetaine transport via ABC system (periplasm) (CTBTabcpp)
   ATP [cytosol] + H2O [cytosol] + Crotonobetaine [periplasm] -> ADP [cytosol] + Crotonobetaine [cytosol] + H+ [cytosol] + Phosphate [cytosol]
   Genes: WP_040045810.1 and proV and WP_061554151.1

72. Cronobetaine outward transport (H+ antiport) (CTBTt2rpp)
   Crotonobetaine [periplasm] + H+ [periplasm] <-> Crotonobetaine [cytosol] + H+ [cytosol]
   Genes: WP_046359712.1 or proP

73. Cyanate transport via proton symport (periplasm) (CYNTt2pp)
   Cyanate [periplasm] + H+ [periplasm] -> Cyanate [cytosol] + H+ [cytosol]
   Genes: WP_061553231.1

74. D-cysteine uptake via ABC system (periplasm) (CYSDabcpp)
   ATP [cytosol] + H2O [cytosol] + D-Cysteine [periplasm] -> ADP [cytosol] + D-Cysteine [cytosol] + H+ [cytosol] + Phosphate [cytosol]

75. Cytidine transport in via proton symport (periplasm) (CYTDt2pp)
   Cytidine [periplasm] + H+ [periplasm] <-> Cytidine [cytosol] + H+ [cytosol]
   Genes: XK97_RS07950

76. Deoxyadenosine transport in via proton symport (periplasm) (DADNt2pp)
   Deoxyadenosine [periplasm] + H+ [periplasm] -> Deoxyadenosine [cytosol] + H+ [cytosol]
   Genes: XK97_RS07950

77. D-alanine transport in via proton symport (periplasm) (DALAt2pp)
   D-Alanine [periplasm] + H+ [periplasm] -> D-Alanine [cytosol] + H+ [cytosol]
   Genes: cycA

78. M-diaminopimelic acid ABC transport (periplasm) (DAPabcpp)
   ATP [cytosol] + H2O [cytosol] + Meso-2,6-Diaminoheptanedioate [periplasm] -> Meso-2,6-Diaminoheptanedioate [cytosol] + ADP [cytosol] + H+ [cytosol] + Phosphate [cytosol]

79. Deoxycytidine transport in via proton symport (periplasm) (DCYTt2pp)
   Deoxycytidine [periplasm] + H+ [periplasm] -> Deoxycytidine [cytosol] + H+ [cytosol]
   Genes: XK97_RS07950

80. 2-dehydro-3-deoxy-D-gluconate transport via proton symport, reversible (periplasm) (DDGLCNt2rpp)
   2-Dehydro-3-deoxy-D-gluconate [periplasm] + H+ [periplasm] <-> 2-Dehydro-3-deoxy-D-gluconate [cytosol] + H+ [cytosol]
   Genes: WP_061554408.1

81. Dihydroxyacetone transport via facilitated diffusion (periplasm) (DHAtpp)
   Dihydroxyacetone [periplasm] <-> Dihydroxyacetone [cytosol]

82. D-lactate transport via proton symport (periplasm) (D_LACt2pp)
   H+ [periplasm] + D-Lactate [periplasm] <-> H+ [cytosol] + D-Lactate [cytosol]
   Genes: lldP or WP_061553899.1

83. Deoxy D ribose transport via proton symport periplasm (DRIBtpp)
   H+ [periplasm] + Deoxyribose [periplasm] <-> H+ [cytosol] + Deoxyribose [cytosol]

84. D-serine transport in via proton symport (periplasm) (DSERt2pp)
   H+ [periplasm] + D-Serine [periplasm] -> H+ [cytosol] + D-Serine [cytosol]
   Genes: cycA

85. Deoxyuridine transport in via proton symport (periplasm) (DURIt2pp)
   Deoxyuridine [periplasm] + H+ [periplasm] -> Deoxyuridine [cytosol] + H+ [cytosol]
   Genes: XK97_RS07950

86. 1-deoxy-d-xyluose transport (DXYLUDtpp)
   H+ [periplasm] + 1-deoxy-D-xylulose [periplasm] -> 1-deoxy-D-xylulose [cytosol] + H+ [cytosol]

87. Ethanesulfonate transport via ABC system (periplasm) (ETHSO3abcpp)
   ATP [cytosol] + H2O [cytosol] + Ethanesulfonate [periplasm] -> ADP [cytosol] + Ethanesulfonate [cytosol] + H+ [cytosol] + Phosphate [cytosol]

88. Ethanol reversible transport via diffusion (periplasm) (ETOHtrpp)
   Ethanol [periplasm] <-> Ethanol [cytosol]
   Genes: none (spontaneous)

89. Fructose-6-phosphate transport via phosphate antiport (periplasm) (F6Pt6_2pp)
   2 Phosphate [cytosol] + D-Fructose 6-phosphate [periplasm] -> D-Fructose 6-phosphate [cytosol] + 2 Phosphate [periplasm]

90. Formaldehyde transport via diffusion (periplasm) (FALDtpp)
   Formaldehyde [periplasm] <-> Formaldehyde [cytosol]
   Genes: none (spontaneous)

91. Iron (II) transport via ABC system (GTP) (periplasm) (FE2Gabcpp)
   GTP [cytosol] + H2O [cytosol] + Fe2+ [periplasm] -> Fe2+ [cytosol] + GDP [cytosol] + H+ [cytosol] + Phosphate [cytosol]
   Genes: ychF

92. Iron (III) transport via ABC system (GTP) (periplasm) (FE3Gabcpp)
   GTP [cytosol] + H2O [cytosol] + Fe3+ [periplasm] -> Fe3+ [cytosol] + GDP [cytosol] + H+ [cytosol] + Phosphate [cytosol]
   Genes: ychF

93. Enterochelin transport (secretion) (FEENTERtpp)
   Enterochelin [cytosol] + H+ [periplasm] -> H+ [cytosol] + Enterochelin [periplasm]

94. Ferrioxamine G fe transport via ABC system periplasm (FEROXGFEabcpp)
   ATP [cytosol] + H2O [cytosol] + Ferrioxamine-G-fe [periplasm] -> ADP [cytosol] + H+ [cytosol] + Phosphate [cytosol] + Ferrioxamine-G-fe [cytosol]

95. Ferrioxamine G facilitated transport periplasm (FEROXGtpp)
   Ferrioxamine-G [periplasm] <-> Ferrioxamine-G [cytosol]

96. Formamide transport (FOAMtrpp)
   Formamide [cytosol] <-> Formamide [periplasm]

97. Fructose transport via PEP:Pyr PTS (f6p generating) (periplasm) (FRUpts2pp)
   Phosphoenolpyruvate [cytosol] + D-Fructose [periplasm] -> D-Fructose 6-phosphate [cytosol] + Pyruvate [cytosol]
   Genes: (ptsH and XK97_RS00150 and XK97_RS00145 and WP_061554498.1) or (ptsH and XK97_RS00150 and XK97_RS00145 and WP_061554115.1 and WP_061554498.1)

98. D-fructose transport via PEP:Pyr PTS (periplasm) (FRUptspp)
   Phosphoenolpyruvate [cytosol] + D-Fructose [periplasm] -> D-Fructose 1-phosphate [cytosol] + Pyruvate [cytosol]
   Genes: (ptsH and WP_061554702.1 and WP_061554704.1) or (ptsH and WP_061554115.1 and WP_061554702.1 and WP_061554704.1)

99. D-fructuronate transport via proton symport, reversible (periplasm) (FRUURt2rpp)
   D-Fructuronate [periplasm] + H+ [periplasm] <-> D-Fructuronate [cytosol] + H+ [cytosol]
   Genes: WP_061553279.1

100. L-fucose transport via proton symport (periplasm) (FUCtpp)
   L-Fucose [periplasm] + H+ [periplasm] <-> L-Fucose [cytosol] + H+ [cytosol]
   Genes: WP_061552820.1

101. Fumarate transport via proton symport (2 H) (periplasm) (FUMt2_2pp)
   Fumarate [periplasm] + 2 H+ [periplasm] -> Fumarate [cytosol] + 2 H+ [cytosol]
   Genes: XK97_RS09825

102. Succinate:fumarate antiporter (periplasm) (SUCFUMtpp)
   Succinate [cytosol] + Fumarate [periplasm] <-> Fumarate [cytosol] + Succinate [periplasm]
   Genes: dcuC or XK97_RS09275 or WP_061555271.1

103. Succinate transport via proton symport (2 H) (periplasm) (SUCCt2_2pp)
   2 H+ [periplasm] + Succinate [periplasm] -> 2 H+ [cytosol] + Succinate [cytosol]
   Genes: XK97_RS09825

104. Citrate transport via succinate antiport (periplasm) (CITt7pp)
   Succinate [cytosol] + Citrate [periplasm] -> Citrate [cytosol] + Succinate [periplasm]
   Genes: WP_061553000.1

105. Succintate transport via proton symport (3 H) (periplasm) (SUCCt2_3pp)
   3 H+ [periplasm] + Succinate [periplasm] -> 3 H+ [cytosol] + Succinate [cytosol]
   Genes: XK97_RS09275 or WP_061555271.1

106. Tartrate/succinate antiporter (periplasm) (TARTRt7pp)
   Succinate [cytosol] + L-tartrate [periplasm] <-> L-tartrate [cytosol] + Succinate [periplasm]

107. Fumarate transport via proton symport (3 H) (periplasm) (FUMt2_3pp)
   Fumarate [periplasm] + 3 H+ [periplasm] -> Fumarate [cytosol] + 3 H+ [cytosol]
   Genes: dcuC or XK97_RS09275 or WP_061555271.1

108. Sn-glycerol-3-phosphocholine transport via ABC system (periplasm) (G3PCabcpp)
   ATP [cytosol] + H2O [cytosol] + Sn-Glycero-3-phosphocholine [periplasm] -> ADP [cytosol] + Sn-Glycero-3-phosphocholine [cytosol] + H+ [cytosol] + Phosphate [cytosol]
   Genes: ugpE and WP_061553291.1 and WP_061553292.1 and WP_061553293.1

109. Sn-glycerol-3-phosphoethanolamine transport via ABC system (periplasm) (G3PEabcpp)
   ATP [cytosol] + H2O [cytosol] + Sn-Glycero-3-phosphoethanolamine [periplasm] -> ADP [cytosol] + Sn-Glycero-3-phosphoethanolamine [cytosol] + H+ [cytosol] + Phosphate [cytosol]
   Genes: ugpE and WP_061553291.1 and WP_061553292.1 and WP_061553293.1

110. Sn-glycerol-3-phosphoglycerol transport via ABC system (periplasm) (G3PGabcpp)
   ATP [cytosol] + H2O [cytosol] + Glycerophosphoglycerol [periplasm] -> ADP [cytosol] + Glycerophosphoglycerol [cytosol] + H+ [cytosol] + Phosphate [cytosol]
   Genes: ugpE and WP_061553291.1 and WP_061553292.1 and WP_061553293.1

111. Sn-glycerol-3-phosphoethanolamine transport via ABC system (periplasm) (G3PIabcpp)
   ATP [cytosol] + H2O [cytosol] + Sn-Glycero-3-phospho-1-inositol [periplasm] -> ADP [cytosol] + Sn-Glycero-3-phospho-1-inositol [cytosol] + H+ [cytosol] + Phosphate [cytosol]
   Genes: ugpE and WP_061553291.1 and WP_061553292.1 and WP_061553293.1

112. Sn-glycerol-3-phosphoserine transport via ABC system (periplasm) (G3PSabcpp)
   ATP [cytosol] + H2O [cytosol] + Glycerophosphoserine [periplasm] -> ADP [cytosol] + Glycerophosphoserine [cytosol] + H+ [cytosol] + Phosphate [cytosol]
   Genes: ugpE and WP_061553291.1 and WP_061553292.1 and WP_061553293.1

113. Glucose-6-phosphate transport via phosphate antiport (periplasm) (G6Pt6_2pp)
   2 Phosphate [cytosol] + D-Glucose 6-phosphate [periplasm] -> D-Glucose 6-phosphate [cytosol] + 2 Phosphate [periplasm]

114. D-galactose transport via ABC system (periplasm) (GALabcpp), EC 3.6.3.17
   ATP [cytosol] + H2O [cytosol] + D-Galactose [periplasm] -> ADP [cytosol] + D-Galactose [cytosol] + H+ [cytosol] + Phosphate [cytosol]
   Genes: WP_061554141.1 and WP_061554142.1 and WP_071889904.1

115. D-galactonate transport via proton symport (periplasm) (GALCTNt2pp)
   D-Galactonate [periplasm] + H+ [periplasm] -> D-Galactonate [cytosol] + H+ [cytosol]
   Genes: WP_061553097.1

116. D-galactarte transport via proton symport, reversible (periplasm) (GALCTt2rpp)
   D-Galactarate [periplasm] + H+ [periplasm] <-> D-Galactarate [cytosol] + H+ [cytosol]
   Genes: WP_061553330.1

117. D-galactose transport in via proton symport (periplasm) (GALt2pp)
   D-Galactose [periplasm] + H+ [periplasm] -> D-Galactose [cytosol] + H+ [cytosol]
   Genes: WP_046359342.1

118. Galactitol transport via PEP:Pyr PTS (periplasm) (GALTptspp)
   Phosphoenolpyruvate [cytosol] + Galactitol [periplasm] -> Galactitol 1-phosphate [cytosol] + Pyruvate [cytosol]

119. D-galacturonate transport via proton symport, reversible (periplasm) (GALURt2rpp)
   D-Galacturonate [periplasm] + H+ [periplasm] <-> D-Galacturonate [cytosol] + H+ [cytosol]
   Genes: WP_025799909.1 or WP_061555160.1

120. D-Glucosamine 6-phosphate transport via phosphate antiport (periplasm) (GAM6Pt6_2pp)
   2 Phosphate [cytosol] + D-Glucosamine 6-phosphate [periplasm] -> D-Glucosamine 6-phosphate [cytosol] + 2 Phosphate [periplasm]

121. D-glucosamine transport via PEP:Pyr PTS (periplasm) (GAMptspp)
   Phosphoenolpyruvate [cytosol] + D-Glucosamine [periplasm] -> D-Glucosamine 6-phosphate [cytosol] + Pyruvate [cytosol]
   Genes: (ptsH and XK97_RS00150 and XK97_RS00145 and WP_061554498.1) or (ptsH and XK97_RS00150 and XK97_RS00145 and WP_061554115.1 and WP_061554498.1)

122. D-glucose transport via ABC system (periplasm) (GLCabcpp), EC 3.6.3.17
   ATP [cytosol] + H2O [cytosol] + D-Glucose [periplasm] -> ADP [cytosol] + D-Glucose [cytosol] + H+ [cytosol] + Phosphate [cytosol]
   Genes: WP_061554141.1 and WP_061554142.1 and WP_071889904.1

123. D-gluconate transport via proton symport, reversible (periplasm) (GLCNt2rpp)
   D-Gluconate [periplasm] + H+ [periplasm] <-> D-Gluconate [cytosol] + H+ [cytosol]
   Genes: gntU or WP_061553279.1 or WP_061553283.1

124. D-glucose transport via PEP:Pyr PTS (periplasm) (GLCptspp)
   Phosphoenolpyruvate [cytosol] + D-Glucose [periplasm] -> D-Glucose 6-phosphate [cytosol] + Pyruvate [cytosol]
   Genes: (ptsH and crr) or (ptsH and crr and WP_061554386.1) or (ptsH and XK97_RS00150 and XK97_RS00145 and WP_061554498.1) or (ptsH and crr and WP_061554115.1 and WP_061554386.1) or (ptsH and crr and WP_061554115.1 and WP_061554553.1) or (ptsH and XK97_RS00150 and XK97_RS00145 and WP_061554115.1 and WP_061554498.1)

125. D-glucarate transport via proton symport, reversible (periplasm) (GLCRt2rpp)
   D-Glucarate [periplasm] + H+ [periplasm] <-> D-Glucarate [cytosol] + H+ [cytosol]
   Genes: WP_061553330.1

126. D-glucose transport in via proton symport (periplasm) (GLCt2pp)
   D-Glucose [periplasm] + H+ [periplasm] -> D-Glucose [cytosol] + H+ [cytosol]
   Genes: WP_046359342.1

127. D-glucuronate transport via proton symport, reversible (periplasm) (GLCURt2rpp)
   D-Glucuronate [periplasm] + H+ [periplasm] <-> D-Glucuronate [cytosol] + H+ [cytosol]
   Genes: WP_025799909.1 or WP_061554408.1 or WP_061555160.1

128. L-glutamine transport via ABC system (periplasm) (GLNabcpp), EC 3.6.3.21
   ATP [cytosol] + H2O [cytosol] + L-Glutamine [periplasm] -> ADP [cytosol] + L-Glutamine [cytosol] + H+ [cytosol] + Phosphate [cytosol]
   Genes: (WP_046359237.1 and WP_061555018.1) or (glnQ and glnH and glnP)

129. L-glutamate transport via ABC system (periplasm) (GLUabcpp), EC 3.6.3.21
   ATP [cytosol] + H2O [cytosol] + L-Glutamate [periplasm] -> ADP [cytosol] + L-Glutamate [cytosol] + H+ [cytosol] + Phosphate [cytosol]
   Genes: XK97_RS10795 and XK97_RS10790 and WP_061554045.1 and WP_061554046.1

130. 4-aminobutyrate/glutamate antiport (periplasm) (GLUABUTt7pp)
   4-Aminobutanoate [cytosol] + L-Glutamate [periplasm] <-> L-Glutamate [cytosol] + 4-Aminobutanoate [periplasm]
   Genes: WP_061553470.1

131. 4-aminobutyrate transport in via proton symport (periplasm) (ABUTt2pp)
   4-Aminobutanoate [periplasm] + H+ [periplasm] -> 4-Aminobutanoate [cytosol] + H+ [cytosol]
   Genes: WP_061553514.1

132. L-glutamate transport via proton symport, reversible (periplasm) (GLUt2rpp)
   L-Glutamate [periplasm] + H+ [periplasm] <-> L-Glutamate [cytosol] + H+ [cytosol]
   Genes: WP_061553011.1

133. Na+/glutamate symport (periplasm) (GLUt4pp)
   L-Glutamate [periplasm] + Sodium [periplasm] -> L-Glutamate [cytosol] + Sodium [cytosol]
   Genes: gltS

134. Glyceraldehyde facilitated diffusion (periplasm) (GLYALDtpp)
   D-Glyceraldehyde [periplasm] <-> D-Glyceraldehyde [cytosol]
   Genes: XK97_RS12905

135. Glycine betaine transport via ABC system (periplasm) (GLYBabcpp)
   ATP [cytosol] + H2O [cytosol] + Glycine betaine [periplasm] -> ADP [cytosol] + Glycine betaine [cytosol] + H+ [cytosol] + Phosphate [cytosol]
   Genes: XK97_RS08155 and WP_061554105.1

136. Glycine betaine transport via proton symport (periplasm) (GLYBt2pp)
   Glycine betaine [periplasm] + H+ [periplasm] -> Glycine betaine [cytosol] + H+ [cytosol]
   Genes: proP

137. Sn-Glycerol 2-phosphate transport via ABC system (periplasm) (GLYC2Pabcpp)
   ATP [cytosol] + H2O [cytosol] + Glycerol 2-phosphate [periplasm] -> ADP [cytosol] + Glycerol 2-phosphate [cytosol] + H+ [cytosol] + Phosphate [cytosol]
   Genes: ugpE and WP_061553291.1 and WP_061553292.1 and WP_061553293.1

138. Sn-Glycerol 3-phosphate transport via ABC system (periplasm) (GLYC3Pabcpp), EC 3.6.3.20
   ATP [cytosol] + H2O [cytosol] + Glycerol 3-phosphate [periplasm] -> ADP [cytosol] + Glycerol 3-phosphate [cytosol] + H+ [cytosol] + Phosphate [cytosol]
   Genes: ugpE and WP_061553291.1 and WP_061553292.1 and WP_061553293.1

139. Glycerol-3-phosphate : phosphate antiporter (periplasm) (GLYC3Pt6pp)
   Phosphate [cytosol] + Glycerol 3-phosphate [periplasm] -> Glycerol 3-phosphate [cytosol] + Phosphate [periplasm]
   Genes: WP_061553396.1

140. D-glycerate transport via proton symport, reversible (periplasm) (GLYCAt2rpp)
   (R)-Glycerate [periplasm] + H+ [periplasm] <-> (R)-Glycerate [cytosol] + H+ [cytosol]
   Genes: WP_061553330.1

141. Glycolate transport via proton symport, reversible (periplasm) (GLYCLTt2rpp)
   Glycolate [periplasm] + H+ [periplasm] <-> Glycolate [cytosol] + H+ [cytosol]
   Genes: lldP or WP_061553899.1

142. Glycolate transport via sodium symport (periplasm) (GLYCLTt4pp)
   Glycolate [periplasm] + Sodium [periplasm] -> Glycolate [cytosol] + Sodium [cytosol]
   Genes: WP_061553013.1

143. Glycerol transport via channel (periplasm) (GLYCtpp)
   Glycerol [cytosol] <-> Glycerol [periplasm]
   Genes: XK97_RS12905 (can also be spontaneous)

144. Glycine transport in via proton symport (periplasm) (GLYt2pp)
   Glycine [periplasm] + H+ [periplasm] -> Glycine [cytosol] + H+ [cytosol]
   Genes: cycA

145. Glycine transport in via sodium symport (periplasm) (GLYt4pp)
   Glycine [periplasm] + Sodium [periplasm] -> Glycine [cytosol] + Sodium [cytosol]
   Genes: WP_061553509.1

146. Glutathione export via ABC system (cytoplasm to periplasm) (GTHRDabc2pp)
   ATP [cytosol] + Reduced glutathione [cytosol] + H2O [cytosol] -> ADP [cytosol] + H+ [cytosol] + Phosphate [cytosol] + Reduced glutathione [periplasm]
   Genes: XK97_RS01725 or (WP_061554211.1 and WP_061554212.1)

147. Guanine transport in via proton symport (periplasm) (GUAt2pp)
   Guanine [periplasm] + H+ [periplasm] -> Guanine [cytosol] + H+ [cytosol]
   Genes: WP_061553111.1

148. H2O transport via diffusion (periplasm) (H2Otpp)
   H2O [periplasm] <-> H2O [cytosol]
   Genes: aqpZ (can also be spontaneous)

149. H2s transport (periplasm) (H2St1pp)
   Hydrogen sulfide [cytosol] -> Hydrogen sulfide [periplasm]
   Genes: none (spontaneous)

150. Hydrogen transport diffusion (periplasm) (H2tpp)
   H2 [periplasm] <-> H2 [cytosol]
   Genes: none (spontaneous)

151. 3-hydroxycinnamic acid transport via proton symport, reversible (periplasm) (HCINNMt2rpp)
   3-hydroxycinnamic acid [periplasm] + H+ [periplasm] <-> 3-hydroxycinnamic acid [cytosol] + H+ [cytosol]

152. Hexanoate transport via proton symport, reversible (periplasm) (HEXt2rpp)
   H+ [periplasm] + Hexanoate (n-C6:0) [periplasm] <-> H+ [cytosol] + Hexanoate (n-C6:0) [cytosol]

153. L-histidine transport via ABC system (periplasm) (HISabcpp), EC 3.6.3.21
   ATP [cytosol] + H2O [cytosol] + L-Histidine [periplasm] -> ADP [cytosol] + H+ [cytosol] + L-Histidine [cytosol] + Phosphate [cytosol]
   Genes: (WP_046359237.1 and WP_061555018.1) or (hisJ and WP_061554776.1 and WP_061554777.1 and WP_061554778.1)

154. L-histidine reversible transport via proton symport (periplasm) (HISt2rpp)
   H+ [periplasm] + L-Histidine [periplasm] <-> H+ [cytosol] + L-Histidine [cytosol]
   Genes: XK97_RS14010

155. L-homoserineserine efflux via proton symport (HOMt2pp)
   L-Homoserine [cytosol] + H+ [periplasm] -> H+ [cytosol] + L-Homoserine [periplasm]